16bestgem Thalassiosira pseudonana: 2-methyl-branched fatty acid beta-oxidation
Organism: Thalassiosira pseudonana
14 reactions and 24 genes.

reaction | equation | compartment | EC | gene rule | PMID
RXN-21773 | a short-chain 2-methyl-branched fatty acid + CoA + ATP -> a short-chain 2-methyl fatty acyl-CoA + diphosphate + AMP | cytosol | - | (THAPSDRAFT_29867) or (THAPSDRAFT_13156) | -
RXN-21774 | a short-chain 2-methyl fatty acyl-CoA + an oxidized electron-transfer flavoprotein + H+ -> a short-chain (2E)-2-methyl-2-enoyl-CoA + a reduced electron-transfer flavoprotein | cytosol | - | THAPSDRAFT_269127 | -
RXN-21779 | a short-chain (2E)-2-methyl-2-enoyl-CoA + H2O -> a short-chain (3S)-3-hydroxy-2-methylacyl-CoA | cytosol | - | (THAPSDRAFT_3627) or (THAPSDRAFT_26365) or (THAPSDRAFT_34511) or (THAPS_269199) or (THAPSDRAFT_268835) or (THAPSDRAFT_974) or (THAPSDRAFT_268338) or (THAPSDRAFT_261905) or (THAPSDRAFT_32944) or (THAPSDRAFT_263931) | -
RXN-21782 | a short-chain (3S)-3-hydroxy-2-methylacyl-CoA + NAD+ -> a short-chain 2-methyl-3-oxoacyl-CoA + NADH + H+ | cytosol | - | THAPS_263178 | -
RXN-21785 | a short-chain 2-methyl-3-oxoacyl-CoA + CoA -> a short-chain 2-methyl fatty acyl-CoA + propanoyl-CoA | cytosol | - | (THAPSDRAFT_36742) or (THAPSDRAFT_34809) or (THAPSDRAFT_3627) or (THAPSDRAFT_26365) or (THAPSDRAFT_28651) | -
RXN-21777 | a medium-chain 2-methyl-branched fatty acid + CoA + ATP -> a medium-chain 2-methyl fatty acyl-CoA + diphosphate + AMP | cytosol | - | (THAPSDRAFT_29867) or (THAPSDRAFT_13156) | -
RXN-21775 | a medium-chain 2-methyl fatty acyl-CoA + an oxidized electron-transfer flavoprotein + H+ -> a medium-chain (2E)-2-methyl-2-enoyl-CoA + a reduced electron-transfer flavoprotein | cytosol | - | (THAPS_35710) or (THAPSDRAFT_bd1760) or (THAPSDRAFT_21303) | -
RXN-21780 | H2O + a medium-chain (2E)-2-methyl-2-enoyl-CoA -> a medium-chain (3S)-3-hydroxy-2-methylacyl-CoA | cytosol | - | (THAPSDRAFT_34511) or (THAPSDRAFT_3627) or (THAPSDRAFT_26365) or (THAPSDRAFT_268835) or (THAPS_269199) or (THAPSDRAFT_32944) or (THAPSDRAFT_268338) or (THAPSDRAFT_263931) or (THAPSDRAFT_974) or (THAPSDRAFT_261905) | -
RXN-21783 | a medium-chain (3S)-3-hydroxy-2-methylacyl-CoA + NAD+ -> a medium-chain 2-methyl-3-oxoacyl-CoA + NADH + H+ | cytosol | - | (THAPSDRAFT_11182) or (THAPS_263178) or (THAPSDRAFT_26365) or (THAPSDRAFT_3627) or (THAPSDRAFT_974) or (THAPSDRAFT_25016) or (THAPSDRAFT_2669) or (THAPSDRAFT_268338) or (THAPS_17039) | -
RXN-21786 | a medium-chain 2-methyl-3-oxoacyl-CoA + CoA -> a medium-chain 2-methyl fatty acyl-CoA + propanoyl-CoA | cytosol | - | (THAPSDRAFT_36742) or (THAPSDRAFT_28651) or (THAPSDRAFT_26365) or (THAPSDRAFT_34809) or (THAPSDRAFT_3627) | -
RXN-21776 | a long-chain 2-methyl fatty acyl-CoA + an oxidized electron-transfer flavoprotein + H+ -> a long-chain (2E)-2-methyl-2-enoyl-CoA + a reduced electron-transfer flavoprotein | cytosol | - | THAPSDRAFT_bd1760 | -
RXN-21781 | a long-chain (2E)-2-methyl-2-enoyl-CoA + H2O -> a long-chain (3S)-3-hydroxy-2-methylacyl-CoA | cytosol | - | (THAPSDRAFT_26365) or (THAPSDRAFT_34511) or (THAPSDRAFT_3627) or (THAPS_269199) or (THAPSDRAFT_268835) or (THAPSDRAFT_974) or (THAPSDRAFT_268338) or (THAPSDRAFT_261905) or (THAPSDRAFT_32944) or (THAPSDRAFT_263931) | -
RXN-21784 | a long-chain (3S)-3-hydroxy-2-methylacyl-CoA + NAD+ -> a long-chain 2-methyl-3-oxoacyl-CoA + NADH + H+ | cytosol | - | (THAPSDRAFT_11182) or (THAPS_263178) or (THAPSDRAFT_26365) or (THAPSDRAFT_3627) or (THAPSDRAFT_974) or (THAPSDRAFT_25016) or (THAPSDRAFT_2669) or (THAPSDRAFT_268338) or (THAPS_17039) | -
RXN-21787 | a long-chain 2-methyl-3-oxoacyl-CoA + CoA -> a long-chain 2-methyl fatty acyl-CoA + propanoyl-CoA | cytosol | - | (THAPSDRAFT_36742) or (THAPSDRAFT_34809) or (THAPSDRAFT_3627) or (THAPSDRAFT_26365) or (THAPSDRAFT_28651) | -